One subsystem of AGORA2 Lachnoclostridium nov ERR2230132, a genome-scale metabolic model of Lachnoclostridium nov ERR2230132, version 2.01: 135 reactions and 255 genes (part 1 of 2).
Reactions are grouped by the subsystem they have in other AGORA2 strains.

- Acetaldehyde [extracellular] ⇌ Acetaldehyde [cytoplasm]. Acetaldehyde Reversible Transport, no gene assigned.
- N-acetyl-D-glucosamine [extracellular] + Phosphoenolpyruvate [cytoplasm] → N-acetyl-D-glucosamine 6-phosphate(2-) [cytoplasm] + Pyruvate [cytoplasm]. N-Acetyl-D-glucosamine transport via PEP:Pyr PTS (EC 2.7.1.69), encoded by ERR2230132.contigs.RAST.CDS.388 and ERR2230132.contigs.RAST.CDS.388 and unknown gene and ERR2230132.contigs.RAST.CDS.3571.
- Acetate [extracellular] ⇌ Acetate [cytoplasm]. acetate transporter, no gene assigned.
- Adenosylcobalamin [extracellular] + ATP [cytoplasm] + H2O [cytoplasm] → Adenosylcobalamin [cytoplasm] + ADP [cytoplasm] + H+ [cytoplasm] + phosphate [cytoplasm]. Adenosylcobalamin transport via ABC system, encoded by (ERR2230132.contigs.RAST.CDS.1677 or ERR2230132.contigs.RAST.CDS.972 or ERR2230132.contigs.RAST.CDS.552) and unknown gene and (ERR2230132.contigs.RAST.CDS.2622 or ERR2230132.contigs.RAST.CDS.1681 or ERR2230132.contigs.RAST.CDS.1003 or ERR2230132.contigs.RAST.CDS.1678 or ERR2230132.contigs.RAST.CDS.392 or ERR2230132.contigs.RAST.CDS.1605 or ERR2230132.contigs.RAST.CDS.551).
- L-alanyl-L-aspartate [extracellular] + ATP [cytoplasm] + H2O [cytoplasm] → ADP [cytoplasm] + L-alanyl-L-aspartate [cytoplasm] + H+ [cytoplasm] + phosphate [cytoplasm]. L-alanyl-L-aspartate transport via ABC system, encoded by ERR2230132.contigs.RAST.CDS.2808 or ERR2230132.contigs.RAST.CDS.32 or ERR2230132.contigs.RAST.CDS.1748 or ERR2230132.contigs.RAST.CDS.367 or ERR2230132.contigs.RAST.CDS.2275 or ERR2230132.contigs.RAST.CDS.3800 or ERR2230132.contigs.RAST.CDS.160 or ERR2230132.contigs.RAST.CDS.3764 or ERR2230132.contigs.RAST.CDS.3752 or ERR2230132.contigs.RAST.CDS.3396 or ERR2230132.contigs.RAST.CDS.1762 or ERR2230132.contigs.RAST.CDS.1802 or ERR2230132.contigs.RAST.CDS.2980 or ERR2230132.contigs.RAST.CDS.1800 or ERR2230132.contigs.RAST.CDS.2806 or ERR2230132.contigs.RAST.CDS.1760 or ERR2230132.contigs.RAST.CDS.2978 or ERR2230132.contigs.RAST.CDS.2979 or ERR2230132.contigs.RAST.CDS.2274 or ERR2230132.contigs.RAST.CDS.366 or ERR2230132.contigs.RAST.CDS.3799 or ERR2230132.contigs.RAST.CDS.3763 or ERR2230132.contigs.RAST.CDS.1801 or ERR2230132.contigs.RAST.CDS.3395 or ERR2230132.contigs.RAST.CDS.161 or ERR2230132.contigs.RAST.CDS.1761 or ERR2230132.contigs.RAST.CDS.3263 or ERR2230132.contigs.RAST.CDS.363 or ERR2230132.contigs.RAST.CDS.1758 or ERR2230132.contigs.RAST.CDS.2804 or ERR2230132.contigs.RAST.CDS.2271 or ERR2230132.contigs.RAST.CDS.1749 or ERR2230132.contigs.RAST.CDS.164 or ERR2230132.contigs.RAST.CDS.687 or ERR2230132.contigs.RAST.CDS.1798 or ERR2230132.contigs.RAST.CDS.2981.
- L-alanyl-L-glutamine [extracellular] + ATP [cytoplasm] + H2O [cytoplasm] → ADP [cytoplasm] + L-alanyl-L-glutamine [cytoplasm] + H+ [cytoplasm] + phosphate [cytoplasm]. L-alanyl-L-glutamine transport via ABC system, encoded by ERR2230132.contigs.RAST.CDS.160 or ERR2230132.contigs.RAST.CDS.3800 or ERR2230132.contigs.RAST.CDS.2275 or ERR2230132.contigs.RAST.CDS.1748 or ERR2230132.contigs.RAST.CDS.367 or ERR2230132.contigs.RAST.CDS.32 or ERR2230132.contigs.RAST.CDS.2808 or ERR2230132.contigs.RAST.CDS.2980 or ERR2230132.contigs.RAST.CDS.1802 or ERR2230132.contigs.RAST.CDS.1762 or ERR2230132.contigs.RAST.CDS.3752 or ERR2230132.contigs.RAST.CDS.3396 or ERR2230132.contigs.RAST.CDS.3764 or ERR2230132.contigs.RAST.CDS.1800 or ERR2230132.contigs.RAST.CDS.2806 or ERR2230132.contigs.RAST.CDS.2978 or ERR2230132.contigs.RAST.CDS.1760 or ERR2230132.contigs.RAST.CDS.1761 or ERR2230132.contigs.RAST.CDS.3395 or ERR2230132.contigs.RAST.CDS.161 or ERR2230132.contigs.RAST.CDS.1801 or ERR2230132.contigs.RAST.CDS.3763 or ERR2230132.contigs.RAST.CDS.3799 or ERR2230132.contigs.RAST.CDS.366 or ERR2230132.contigs.RAST.CDS.2274 or ERR2230132.contigs.RAST.CDS.2979 or ERR2230132.contigs.RAST.CDS.3263 or ERR2230132.contigs.RAST.CDS.363 or ERR2230132.contigs.RAST.CDS.2271 or ERR2230132.contigs.RAST.CDS.1758 or ERR2230132.contigs.RAST.CDS.2804 or ERR2230132.contigs.RAST.CDS.1798 or ERR2230132.contigs.RAST.CDS.687 or ERR2230132.contigs.RAST.CDS.1749 or ERR2230132.contigs.RAST.CDS.164 or ERR2230132.contigs.RAST.CDS.2981.
- L-alanyl-L-glutamate [extracellular] + ATP [cytoplasm] + H2O [cytoplasm] → ADP [cytoplasm] + L-alanyl-L-glutamate [cytoplasm] + H+ [cytoplasm] + phosphate [cytoplasm]. L-alanyl-L-glutamate transport via ABC system, encoded by ERR2230132.contigs.RAST.CDS.3764 or ERR2230132.contigs.RAST.CDS.2980 or ERR2230132.contigs.RAST.CDS.3752 or ERR2230132.contigs.RAST.CDS.1762 or ERR2230132.contigs.RAST.CDS.3396 or ERR2230132.contigs.RAST.CDS.1802 or ERR2230132.contigs.RAST.CDS.32 or ERR2230132.contigs.RAST.CDS.2808 or ERR2230132.contigs.RAST.CDS.3800 or ERR2230132.contigs.RAST.CDS.160 or ERR2230132.contigs.RAST.CDS.367 or ERR2230132.contigs.RAST.CDS.1748 or ERR2230132.contigs.RAST.CDS.2275 or ERR2230132.contigs.RAST.CDS.1800 or ERR2230132.contigs.RAST.CDS.2806 or ERR2230132.contigs.RAST.CDS.2978 or ERR2230132.contigs.RAST.CDS.1760 or ERR2230132.contigs.RAST.CDS.2979 or ERR2230132.contigs.RAST.CDS.2274 or ERR2230132.contigs.RAST.CDS.366 or ERR2230132.contigs.RAST.CDS.3799 or ERR2230132.contigs.RAST.CDS.3763 or ERR2230132.contigs.RAST.CDS.1801 or ERR2230132.contigs.RAST.CDS.161 or ERR2230132.contigs.RAST.CDS.3395 or ERR2230132.contigs.RAST.CDS.1761 or ERR2230132.contigs.RAST.CDS.363 or ERR2230132.contigs.RAST.CDS.3263 or ERR2230132.contigs.RAST.CDS.2981 or ERR2230132.contigs.RAST.CDS.1798 or ERR2230132.contigs.RAST.CDS.687 or ERR2230132.contigs.RAST.CDS.164 or ERR2230132.contigs.RAST.CDS.1749 or ERR2230132.contigs.RAST.CDS.2271 or ERR2230132.contigs.RAST.CDS.2804 or ERR2230132.contigs.RAST.CDS.1758.
- L-alanylglycine [extracellular] + ATP [cytoplasm] + H2O [cytoplasm] → ADP [cytoplasm] + L-alanylglycine [cytoplasm] + H+ [cytoplasm] + phosphate [cytoplasm]. L-alanylglycine transport via ABC system, encoded by ERR2230132.contigs.RAST.CDS.2980 or ERR2230132.contigs.RAST.CDS.1802 or ERR2230132.contigs.RAST.CDS.3752 or ERR2230132.contigs.RAST.CDS.1762 or ERR2230132.contigs.RAST.CDS.3396 or ERR2230132.contigs.RAST.CDS.3764 or ERR2230132.contigs.RAST.CDS.160 or ERR2230132.contigs.RAST.CDS.3800 or ERR2230132.contigs.RAST.CDS.2275 or ERR2230132.contigs.RAST.CDS.1748 or ERR2230132.contigs.RAST.CDS.367 or ERR2230132.contigs.RAST.CDS.32 or ERR2230132.contigs.RAST.CDS.2808 or ERR2230132.contigs.RAST.CDS.1800 or ERR2230132.contigs.RAST.CDS.2806 or ERR2230132.contigs.RAST.CDS.1760 or ERR2230132.contigs.RAST.CDS.2978 or ERR2230132.contigs.RAST.CDS.3799 or ERR2230132.contigs.RAST.CDS.2979 or ERR2230132.contigs.RAST.CDS.2274 or ERR2230132.contigs.RAST.CDS.366 or ERR2230132.contigs.RAST.CDS.1801 or ERR2230132.contigs.RAST.CDS.3395 or ERR2230132.contigs.RAST.CDS.161 or ERR2230132.contigs.RAST.CDS.1761 or ERR2230132.contigs.RAST.CDS.3763 or ERR2230132.contigs.RAST.CDS.363 or ERR2230132.contigs.RAST.CDS.3263 or ERR2230132.contigs.RAST.CDS.1798 or ERR2230132.contigs.RAST.CDS.687 or ERR2230132.contigs.RAST.CDS.1749 or ERR2230132.contigs.RAST.CDS.164 or ERR2230132.contigs.RAST.CDS.2271 or ERR2230132.contigs.RAST.CDS.1758 or ERR2230132.contigs.RAST.CDS.2804 or ERR2230132.contigs.RAST.CDS.2981.
- L-alanyl-L-histidine [extracellular] + ATP [cytoplasm] + H2O [cytoplasm] → ADP [cytoplasm] + L-alanyl-L-histidine [cytoplasm] + H+ [cytoplasm] + phosphate [cytoplasm]. L-alanyl-L-histidine transport via ABC system, encoded by ERR2230132.contigs.RAST.CDS.3764 or ERR2230132.contigs.RAST.CDS.2980 or ERR2230132.contigs.RAST.CDS.3396 or ERR2230132.contigs.RAST.CDS.3752 or ERR2230132.contigs.RAST.CDS.1762 or ERR2230132.contigs.RAST.CDS.1802 or ERR2230132.contigs.RAST.CDS.32 or ERR2230132.contigs.RAST.CDS.2808 or ERR2230132.contigs.RAST.CDS.3800 or ERR2230132.contigs.RAST.CDS.160 or ERR2230132.contigs.RAST.CDS.367 or ERR2230132.contigs.RAST.CDS.1748 or ERR2230132.contigs.RAST.CDS.2275 or ERR2230132.contigs.RAST.CDS.2806 or ERR2230132.contigs.RAST.CDS.1800 or ERR2230132.contigs.RAST.CDS.1760 or ERR2230132.contigs.RAST.CDS.2978 or ERR2230132.contigs.RAST.CDS.3763 or ERR2230132.contigs.RAST.CDS.3395 or ERR2230132.contigs.RAST.CDS.161 or ERR2230132.contigs.RAST.CDS.1761 or ERR2230132.contigs.RAST.CDS.1801 or ERR2230132.contigs.RAST.CDS.2274 or ERR2230132.contigs.RAST.CDS.366 or ERR2230132.contigs.RAST.CDS.2979 or ERR2230132.contigs.RAST.CDS.3799 or ERR2230132.contigs.RAST.CDS.363 or ERR2230132.contigs.RAST.CDS.3263 or ERR2230132.contigs.RAST.CDS.2981 or ERR2230132.contigs.RAST.CDS.1749 or ERR2230132.contigs.RAST.CDS.164 or ERR2230132.contigs.RAST.CDS.687 or ERR2230132.contigs.RAST.CDS.1798 or ERR2230132.contigs.RAST.CDS.1758 or ERR2230132.contigs.RAST.CDS.2804 or ERR2230132.contigs.RAST.CDS.2271.
- L-alanyl-L-leucine [extracellular] + ATP [cytoplasm] + H2O [cytoplasm] → ADP [cytoplasm] + L-alanyl-L-leucine [cytoplasm] + H+ [cytoplasm] + phosphate [cytoplasm]. L-alanyl-L-leucine transport via ABC system, encoded by ERR2230132.contigs.RAST.CDS.367 or ERR2230132.contigs.RAST.CDS.1748 or ERR2230132.contigs.RAST.CDS.2275 or ERR2230132.contigs.RAST.CDS.3800 or ERR2230132.contigs.RAST.CDS.160 or ERR2230132.contigs.RAST.CDS.2808 or ERR2230132.contigs.RAST.CDS.32 or ERR2230132.contigs.RAST.CDS.3396 or ERR2230132.contigs.RAST.CDS.3752 or ERR2230132.contigs.RAST.CDS.1762 or ERR2230132.contigs.RAST.CDS.1802 or ERR2230132.contigs.RAST.CDS.2980 or ERR2230132.contigs.RAST.CDS.3764 or ERR2230132.contigs.RAST.CDS.2978 or ERR2230132.contigs.RAST.CDS.1760 or ERR2230132.contigs.RAST.CDS.2806 or ERR2230132.contigs.RAST.CDS.1800 or ERR2230132.contigs.RAST.CDS.161 or ERR2230132.contigs.RAST.CDS.3395 or ERR2230132.contigs.RAST.CDS.1761 or ERR2230132.contigs.RAST.CDS.1801 or ERR2230132.contigs.RAST.CDS.3763 or ERR2230132.contigs.RAST.CDS.3799 or ERR2230132.contigs.RAST.CDS.2274 or ERR2230132.contigs.RAST.CDS.366 or ERR2230132.contigs.RAST.CDS.2979 or ERR2230132.contigs.RAST.CDS.363 or ERR2230132.contigs.RAST.CDS.3263 or ERR2230132.contigs.RAST.CDS.2981 or ERR2230132.contigs.RAST.CDS.2271 or ERR2230132.contigs.RAST.CDS.2804 or ERR2230132.contigs.RAST.CDS.1758 or ERR2230132.contigs.RAST.CDS.687 or ERR2230132.contigs.RAST.CDS.1798 or ERR2230132.contigs.RAST.CDS.164 or ERR2230132.contigs.RAST.CDS.1749.
- L-alanyl-L-threonine [extracellular] + ATP [cytoplasm] + H2O [cytoplasm] → ADP [cytoplasm] + L-alanyl-L-threonine [cytoplasm] + H+ [cytoplasm] + phosphate [cytoplasm]. L-alanyl-L-threonine transport via ABC system, encoded by ERR2230132.contigs.RAST.CDS.2275 or ERR2230132.contigs.RAST.CDS.1748 or ERR2230132.contigs.RAST.CDS.367 or ERR2230132.contigs.RAST.CDS.160 or ERR2230132.contigs.RAST.CDS.3800 or ERR2230132.contigs.RAST.CDS.2808 or ERR2230132.contigs.RAST.CDS.32 or ERR2230132.contigs.RAST.CDS.1802 or ERR2230132.contigs.RAST.CDS.3752 or ERR2230132.contigs.RAST.CDS.1762 or ERR2230132.contigs.RAST.CDS.3396 or ERR2230132.contigs.RAST.CDS.2980 or ERR2230132.contigs.RAST.CDS.3764 or ERR2230132.contigs.RAST.CDS.2806 or ERR2230132.contigs.RAST.CDS.1800 or ERR2230132.contigs.RAST.CDS.1760 or ERR2230132.contigs.RAST.CDS.2978 or ERR2230132.contigs.RAST.CDS.366 or ERR2230132.contigs.RAST.CDS.2274 or ERR2230132.contigs.RAST.CDS.2979 or ERR2230132.contigs.RAST.CDS.3799 or ERR2230132.contigs.RAST.CDS.3763 or ERR2230132.contigs.RAST.CDS.1761 or ERR2230132.contigs.RAST.CDS.3395 or ERR2230132.contigs.RAST.CDS.161 or ERR2230132.contigs.RAST.CDS.1801 or ERR2230132.contigs.RAST.CDS.3263 or ERR2230132.contigs.RAST.CDS.363 or ERR2230132.contigs.RAST.CDS.2981 or ERR2230132.contigs.RAST.CDS.164 or ERR2230132.contigs.RAST.CDS.1749 or ERR2230132.contigs.RAST.CDS.687 or ERR2230132.contigs.RAST.CDS.1798 or ERR2230132.contigs.RAST.CDS.2804 or ERR2230132.contigs.RAST.CDS.1758 or ERR2230132.contigs.RAST.CDS.2271.
- Arbutin [extracellular] + Phosphoenolpyruvate [cytoplasm] → Arbutin 6-phosphate [cytoplasm] + Pyruvate [cytoplasm]. arbutin transport via PEP:Pyr PTS, encoded by (ERR2230132.contigs.RAST.CDS.3840 or ERR2230132.contigs.RAST.CDS.3295 or ERR2230132.contigs.RAST.CDS.2341) and ERR2230132.contigs.RAST.CDS.3571 and (ERR2230132.contigs.RAST.CDS.3840 or ERR2230132.contigs.RAST.CDS.3295 or ERR2230132.contigs.RAST.CDS.2341) and unknown gene and (ERR2230132.contigs.RAST.CDS.3295 or ERR2230132.contigs.RAST.CDS.3840 or ERR2230132.contigs.RAST.CDS.2341).
- L-arabinose [extracellular] + ATP [cytoplasm] + H2O [cytoplasm] → ADP [cytoplasm] + L-arabinose [cytoplasm] + H+ [cytoplasm] + phosphate [cytoplasm]. L-arabinose transport via ABC system (EC 3.6.3.17), encoded by (unknown gene and (ERR2230132.contigs.RAST.CDS.1172 or ERR2230132.contigs.RAST.CDS.4392 or ERR2230132.contigs.RAST.CDS.749) and (ERR2230132.contigs.RAST.CDS.1173 or ERR2230132.contigs.RAST.CDS.509)) or ERR2230132.contigs.RAST.CDS.2098 or ERR2230132.contigs.RAST.CDS.3693 or ERR2230132.contigs.RAST.CDS.1356 or ERR2230132.contigs.RAST.CDS.1355.
- Arsenobetaine [extracellular] + H+ [extracellular] ⇌ Arsenobetaine [cytoplasm] + H+ [cytoplasm]. arsenobetaine transport in via proton symport, encoded by ERR2230132.contigs.RAST.CDS.1598.
- arsenite [extracellular] ⇌ arsenite [cytoplasm]. arsenite transport via diffusion, encoded by ERR2230132.contigs.RAST.CDS.2534.
- arsenate [extracellular] ⇌ arsenate [cytoplasm]. Arsenate transport via permease, encoded by ERR2230132.contigs.RAST.CDS.2534.
- (R)-3-hydroxybutyrate [extracellular] ⇌ (R)-3-hydroxybutyrate [cytoplasm]. Transport of (R)-3-hydroxybutanoate [extraorganism-cytosol](passive), encoded by ERR2230132.contigs.RAST.CDS.3040.
- ATP [cytoplasm] + Biotin [extracellular] + H2O [cytoplasm] → ADP [cytoplasm] + Biotin [cytoplasm] + H+ [cytoplasm] + phosphate [cytoplasm]. Biotin transport via ABC system, encoded by ERR2230132.contigs.RAST.CDS.2143 or ERR2230132.contigs.RAST.CDS.1025.
- ATP [cytoplasm] + butanesulfonate [extracellular] + H2O [cytoplasm] → ADP [cytoplasm] + butanesulfonate [cytoplasm] + H+ [cytoplasm] + phosphate [cytoplasm]. butanesulfonate transport via ABC system, encoded by ERR2230132.contigs.RAST.CDS.1114 and ERR2230132.contigs.RAST.CDS.1112 and (ERR2230132.contigs.RAST.CDS.1117 or ERR2230132.contigs.RAST.CDS.2203 or ERR2230132.contigs.RAST.CDS.2556 or ERR2230132.contigs.RAST.CDS.2204 or ERR2230132.contigs.RAST.CDS.2557).
- calcium(2+) [extracellular] + H+ [cytoplasm] → calcium(2+) [cytoplasm] + H+ [extracellular]. Calcium transport via proton antiport, irreversible, no gene assigned.
- ATP [cytoplasm] + Cob(I)alamin [extracellular] + H2O [cytoplasm] → ADP [cytoplasm] + Cob(I)alamin [cytoplasm] + H+ [cytoplasm] + phosphate [cytoplasm]. Cob(1)alamin transport via ABC system (EC 3.6.3.33), encoded by (ERR2230132.contigs.RAST.CDS.551 or ERR2230132.contigs.RAST.CDS.1605 or ERR2230132.contigs.RAST.CDS.392 or ERR2230132.contigs.RAST.CDS.1678 or ERR2230132.contigs.RAST.CDS.1003 or ERR2230132.contigs.RAST.CDS.2622 or ERR2230132.contigs.RAST.CDS.1681) and unknown genes and (ERR2230132.contigs.RAST.CDS.552 or ERR2230132.contigs.RAST.CDS.1677 or ERR2230132.contigs.RAST.CDS.972).
- ATP [cytoplasm] + Cob(II)alamin [extracellular] + H2O [cytoplasm] → ADP [cytoplasm] + Cob(II)alamin [cytoplasm] + H+ [cytoplasm] + phosphate [cytoplasm]. Cob(II)alamin transport via ABC system, encoded by unknown gene and (ERR2230132.contigs.RAST.CDS.552 or ERR2230132.contigs.RAST.CDS.972 or ERR2230132.contigs.RAST.CDS.1677) and (ERR2230132.contigs.RAST.CDS.1003 or ERR2230132.contigs.RAST.CDS.1681 or ERR2230132.contigs.RAST.CDS.2622 or ERR2230132.contigs.RAST.CDS.551 or ERR2230132.contigs.RAST.CDS.1605 or ERR2230132.contigs.RAST.CDS.392 or ERR2230132.contigs.RAST.CDS.1678).
- ATP [cytoplasm] + Cadmium [cytoplasm] + H2O [cytoplasm] → ADP [cytoplasm] + Cadmium [extracellular] + H+ [cytoplasm] + phosphate [cytoplasm]. cadmium transport out via ABC system (EC 3.6.3.3, 3.6.3.46), encoded by ERR2230132.contigs.RAST.CDS.4308 or ERR2230132.contigs.RAST.CDS.3164 or ERR2230132.contigs.RAST.CDS.3185 or ERR2230132.contigs.RAST.CDS.1581 or ERR2230132.contigs.RAST.CDS.3582 or ERR2230132.contigs.RAST.CDS.3837 or ERR2230132.contigs.RAST.CDS.2604.
- cellobiose [extracellular] + Phosphoenolpyruvate [cytoplasm] → 6-Phospho-beta-D-glucosyl-(1,4)-D-glucose [cytoplasm] + Pyruvate [cytoplasm]. cellobiose transport via PEPPyr PTS, encoded by ((ERR2230132.contigs.RAST.CDS.1850 or ERR2230132.contigs.RAST.CDS.421) and (ERR2230132.contigs.RAST.CDS.429 or ERR2230132.contigs.RAST.CDS.1849 or ERR2230132.contigs.RAST.CDS.427)) or ERR2230132.contigs.RAST.CDS.1848 or ERR2230132.contigs.RAST.CDS.420.
- ATP [cytoplasm] + L-cysteinylglycine [extracellular] + H2O [cytoplasm] → ADP [cytoplasm] + L-cysteinylglycine [cytoplasm] + H+ [cytoplasm] + phosphate [cytoplasm]. L-cysteinylglycine transport via ABC system, encoded by ERR2230132.contigs.RAST.CDS.3764 or ERR2230132.contigs.RAST.CDS.2980 or ERR2230132.contigs.RAST.CDS.1802 or ERR2230132.contigs.RAST.CDS.3752 or ERR2230132.contigs.RAST.CDS.3396 or ERR2230132.contigs.RAST.CDS.1762 or ERR2230132.contigs.RAST.CDS.32 or ERR2230132.contigs.RAST.CDS.2808 or ERR2230132.contigs.RAST.CDS.160 or ERR2230132.contigs.RAST.CDS.3800 or ERR2230132.contigs.RAST.CDS.2275 or ERR2230132.contigs.RAST.CDS.367 or ERR2230132.contigs.RAST.CDS.1748 or ERR2230132.contigs.RAST.CDS.1800 or ERR2230132.contigs.RAST.CDS.2806 or ERR2230132.contigs.RAST.CDS.1760 or ERR2230132.contigs.RAST.CDS.2978 or ERR2230132.contigs.RAST.CDS.3763 or ERR2230132.contigs.RAST.CDS.1801 or ERR2230132.contigs.RAST.CDS.1761 or ERR2230132.contigs.RAST.CDS.3395 or ERR2230132.contigs.RAST.CDS.161 or ERR2230132.contigs.RAST.CDS.2979 or ERR2230132.contigs.RAST.CDS.366 or ERR2230132.contigs.RAST.CDS.2274 or ERR2230132.contigs.RAST.CDS.3799 or ERR2230132.contigs.RAST.CDS.3263 or ERR2230132.contigs.RAST.CDS.363 or ERR2230132.contigs.RAST.CDS.2981 or ERR2230132.contigs.RAST.CDS.1749 or ERR2230132.contigs.RAST.CDS.164 or ERR2230132.contigs.RAST.CDS.1798 or ERR2230132.contigs.RAST.CDS.687 or ERR2230132.contigs.RAST.CDS.1758 or ERR2230132.contigs.RAST.CDS.2804 or ERR2230132.contigs.RAST.CDS.2271.
- CO2 [extracellular] ⇌ CO2 [cytoplasm]. CO2 Transporter via Diffusion, no gene assigned.
- Co2+ [cytoplasm] ⇌ Co2+ [extracellular]. cobalt transport in/out via permease (no H+), encoded by ERR2230132.contigs.RAST.CDS.1281 or ERR2230132.contigs.RAST.CDS.1822.
- meso-2,6-Diaminoheptanedioate [extracellular] + ATP [cytoplasm] + H2O [cytoplasm] → meso-2,6-Diaminoheptanedioate [cytoplasm] + ADP [cytoplasm] + H+ [cytoplasm] + phosphate [cytoplasm]. M-diaminopimelic acid ABC transport, no gene assigned.
- laurate [extracellular] ⇌ laurate [cytoplasm]. Fatty acid (dodecanoate) transport via facilitated irreversible diffusion, no gene assigned.
- 2-Dehydro-3-deoxy-D-gluconate [extracellular] + H+ [extracellular] ⇌ 2-Dehydro-3-deoxy-D-gluconate [cytoplasm] + H+ [cytoplasm]. 2-dehydro-3-deoxy-D-gluconate transport via proton symport, reversible, encoded by ERR2230132.contigs.RAST.CDS.1466.
- ATP [cytoplasm] + 2-deoxy-D-ribose [extracellular] + H2O [cytoplasm] → ADP [cytoplasm] + 2-deoxy-D-ribose [cytoplasm] + H+ [cytoplasm] + phosphate [cytoplasm]. Deoxyribose transport via ABC system, encoded by (ERR2230132.contigs.RAST.CDS.3253 or ERR2230132.contigs.RAST.CDS.802 or ERR2230132.contigs.RAST.CDS.3406 or ERR2230132.contigs.RAST.CDS.3087 or ERR2230132.contigs.RAST.CDS.3062 or ERR2230132.contigs.RAST.CDS.733 or ERR2230132.contigs.RAST.CDS.2476) and unknown gene and (ERR2230132.contigs.RAST.CDS.3404 or ERR2230132.contigs.RAST.CDS.3855) and (ERR2230132.contigs.RAST.CDS.1809 or ERR2230132.contigs.RAST.CDS.942 or ERR2230132.contigs.RAST.CDS.4150 or ERR2230132.contigs.RAST.CDS.3856 or ERR2230132.contigs.RAST.CDS.1096 or ERR2230132.contigs.RAST.CDS.803 or ERR2230132.contigs.RAST.CDS.734 or ERR2230132.contigs.RAST.CDS.360 or ERR2230132.contigs.RAST.CDS.2932 or ERR2230132.contigs.RAST.CDS.2477 or ERR2230132.contigs.RAST.CDS.3405).
- ATP [cytoplasm] + ethanesulfonate [extracellular] + H2O [cytoplasm] → ADP [cytoplasm] + ethanesulfonate [cytoplasm] + H+ [cytoplasm] + phosphate [cytoplasm]. ethanesulfonate transport via ABC system, encoded by ERR2230132.contigs.RAST.CDS.1114 and ERR2230132.contigs.RAST.CDS.1112 and (ERR2230132.contigs.RAST.CDS.2557 or ERR2230132.contigs.RAST.CDS.2204 or ERR2230132.contigs.RAST.CDS.2556 or ERR2230132.contigs.RAST.CDS.1117 or ERR2230132.contigs.RAST.CDS.2203).
- Ethanol [extracellular] + H+ [extracellular] ⇌ Ethanol [cytoplasm] + H+ [cytoplasm]. ethanol reversible transport via proton symport, no gene assigned.
- ATP [cytoplasm] + Fe2+ [extracellular] + H2O [cytoplasm] → ADP [cytoplasm] + Fe2+ [cytoplasm] + H+ [cytoplasm] + phosphate [cytoplasm]. iron (II) transport via ABC system, encoded by ERR2230132.contigs.RAST.CDS.3833 or ERR2230132.contigs.RAST.CDS.3701.
- ATP [cytoplasm] + Fe3+ [extracellular] + H2O [cytoplasm] → ADP [cytoplasm] + Fe3+ [cytoplasm] + H+ [cytoplasm] + phosphate [cytoplasm]. iron (III) transport via ABC system (EC 3.6.3.30), no gene assigned.
- ATP [cytoplasm] + Ferrichrome [extracellular] + H2O [cytoplasm] → ADP [cytoplasm] + Ferrichrome [cytoplasm] + H+ [cytoplasm] + phosphate [cytoplasm]. Ferrichrome transport via ABC module, encoded by ERR2230132.contigs.RAST.CDS.1348 and unknown genes.
- ATP [cytoplasm] + 2 Citrate [extracellular] + Fe3+ [extracellular] + H2O [cytoplasm] → ADP [cytoplasm] + 2 Citrate [cytoplasm] + Fe3+ [cytoplasm] + H+ [cytoplasm] + phosphate [cytoplasm]. iron (III) dicitrate transport via ABC system, encoded by ERR2230132.contigs.RAST.CDS.2621.
- Folate [extracellular] + H+ [extracellular] ⇌ Folate [cytoplasm] + H+ [cytoplasm]. Folate Transport via Proton Symport, no gene assigned.
- Formate [extracellular] + H+ [extracellular] ⇌ Formate [cytoplasm] + H+ [cytoplasm]. formate transport in via proton symport, encoded by ERR2230132.contigs.RAST.CDS.3020.
- D-Fructose [extracellular] + Phosphoenolpyruvate [cytoplasm] → D-Fructose 1-phosphate [cytoplasm] + Pyruvate [cytoplasm]. D-fructose transport via PEP:Pyr PTS, encoded by (ERR2230132.contigs.RAST.CDS.3980 or ERR2230132.contigs.RAST.CDS.2960 or ERR2230132.contigs.RAST.CDS.3983) and unknown gene and ERR2230132.contigs.RAST.CDS.3571 and (ERR2230132.contigs.RAST.CDS.3979 or ERR2230132.contigs.RAST.CDS.2960 or ERR2230132.contigs.RAST.CDS.3980) and (ERR2230132.contigs.RAST.CDS.3980 or ERR2230132.contigs.RAST.CDS.2960).
- Fumarate [extracellular] + H+ [extracellular] ⇌ Fumarate [cytoplasm] + H+ [cytoplasm]. fumarate reversible transport via symport, encoded by ERR2230132.contigs.RAST.CDS.3069 or ERR2230132.contigs.RAST.CDS.3255.
- galactitol [extracellular] + Phosphoenolpyruvate [cytoplasm] → Galactitol 1-phosphate [cytoplasm] + Pyruvate [cytoplasm]. Galactitol transport via PEP:Pyr PTS, encoded by unknown genes and ERR2230132.contigs.RAST.CDS.3571 and unknown gene.
- ATP [cytoplasm] + D-Galactose [extracellular] + H2O [cytoplasm] → ADP [cytoplasm] + D-Galactose [cytoplasm] + H+ [cytoplasm] + phosphate [cytoplasm]. D-galactose transport via ABC system (EC 3.6.3.17), encoded by (ERR2230132.contigs.RAST.CDS.4319 or ERR2230132.contigs.RAST.CDS.2442 or ERR2230132.contigs.RAST.CDS.2447 or ERR2230132.contigs.RAST.CDS.2446) and (ERR2230132.contigs.RAST.CDS.3252 or ERR2230132.contigs.RAST.CDS.2445 or ERR2230132.contigs.RAST.CDS.4318) and (ERR2230132.contigs.RAST.CDS.2444 or ERR2230132.contigs.RAST.CDS.4317).
- D-Glucosamine [extracellular] + Phosphoenolpyruvate [cytoplasm] → D-Glucosamine 6-phosphate [cytoplasm] + Pyruvate [cytoplasm]. D-glucosamine transport via PEP:Pyr PTS, encoded by unknown gene and ERR2230132.contigs.RAST.CDS.3571.
- ATP [cytoplasm] + D-glucose [extracellular] + H2O [cytoplasm] → ADP [cytoplasm] + D-glucose [cytoplasm] + H+ [cytoplasm] + phosphate [cytoplasm]. D-glucose transport via ABC system (EC 3.6.3.17), encoded by ((ERR2230132.contigs.RAST.CDS.4392 or ERR2230132.contigs.RAST.CDS.1172 or ERR2230132.contigs.RAST.CDS.749) and unknown gene and (ERR2230132.contigs.RAST.CDS.1173 or ERR2230132.contigs.RAST.CDS.509)) or ERR2230132.contigs.RAST.CDS.2098 or ERR2230132.contigs.RAST.CDS.3693.
- D-glucose [extracellular] + Phosphoenolpyruvate [cytoplasm] → D-Glucose 6-phosphate [cytoplasm] + Pyruvate [cytoplasm]. D-glucose transport via PEP:Pyr PTS, encoded by (ERR2230132.contigs.RAST.CDS.3571 and unknown genes or (ERR2230132.contigs.RAST.CDS.3483 and ERR2230132.contigs.RAST.CDS.3483).
- ATP [cytoplasm] + L-glutamine [extracellular] + H2O [cytoplasm] → ADP [cytoplasm] + L-glutamine [cytoplasm] + H+ [cytoplasm] + phosphate [cytoplasm]. L-glutamine transport via ABC system (EC 3.6.3.21), encoded by unknown gene and ERR2230132.contigs.RAST.CDS.2828 and ERR2230132.contigs.RAST.CDS.238.
- ATP [cytoplasm] + L-glutamate [extracellular] + H2O [cytoplasm] → ADP [cytoplasm] + L-glutamate [cytoplasm] + H+ [cytoplasm] + phosphate [cytoplasm]. L-glutamate transport via ABC system (EC 3.6.3.21), encoded by ERR2230132.contigs.RAST.CDS.3232.
- ATP [cytoplasm] + Glycyl-L-asparagine [extracellular] + H2O [cytoplasm] → ADP [cytoplasm] + Glycyl-L-asparagine [cytoplasm] + H+ [cytoplasm] + phosphate [cytoplasm]. Glycyl-L-asparagine transport via ABC system, encoded by ERR2230132.contigs.RAST.CDS.32 or ERR2230132.contigs.RAST.CDS.2808 or ERR2230132.contigs.RAST.CDS.3800 or ERR2230132.contigs.RAST.CDS.160 or ERR2230132.contigs.RAST.CDS.367 or ERR2230132.contigs.RAST.CDS.1748 or ERR2230132.contigs.RAST.CDS.2275 or ERR2230132.contigs.RAST.CDS.3764 or ERR2230132.contigs.RAST.CDS.2980 or ERR2230132.contigs.RAST.CDS.3752 or ERR2230132.contigs.RAST.CDS.1762 or ERR2230132.contigs.RAST.CDS.3396 or ERR2230132.contigs.RAST.CDS.1802 or ERR2230132.contigs.RAST.CDS.1800 or ERR2230132.contigs.RAST.CDS.2806 or ERR2230132.contigs.RAST.CDS.2978 or ERR2230132.contigs.RAST.CDS.1760 or ERR2230132.contigs.RAST.CDS.2979 or ERR2230132.contigs.RAST.CDS.366 or ERR2230132.contigs.RAST.CDS.2274 or ERR2230132.contigs.RAST.CDS.3799 or ERR2230132.contigs.RAST.CDS.3763 or ERR2230132.contigs.RAST.CDS.1801 or ERR2230132.contigs.RAST.CDS.1761 or ERR2230132.contigs.RAST.CDS.3395 or ERR2230132.contigs.RAST.CDS.161 or ERR2230132.contigs.RAST.CDS.3263 or ERR2230132.contigs.RAST.CDS.363 or ERR2230132.contigs.RAST.CDS.2981 or ERR2230132.contigs.RAST.CDS.1758 or ERR2230132.contigs.RAST.CDS.2804 or ERR2230132.contigs.RAST.CDS.2271 or ERR2230132.contigs.RAST.CDS.1749 or ERR2230132.contigs.RAST.CDS.164 or ERR2230132.contigs.RAST.CDS.1798 or ERR2230132.contigs.RAST.CDS.687.
- ATP [cytoplasm] + Glycyl-L-aspartate [extracellular] + H2O [cytoplasm] → ADP [cytoplasm] + Glycyl-L-aspartate [cytoplasm] + H+ [cytoplasm] + phosphate [cytoplasm]. Glycyl-L-aspartate transport via ABC system, encoded by ERR2230132.contigs.RAST.CDS.1762 or ERR2230132.contigs.RAST.CDS.3752 or ERR2230132.contigs.RAST.CDS.3396 or ERR2230132.contigs.RAST.CDS.1802 or ERR2230132.contigs.RAST.CDS.2980 or ERR2230132.contigs.RAST.CDS.3764 or ERR2230132.contigs.RAST.CDS.367 or ERR2230132.contigs.RAST.CDS.1748 or ERR2230132.contigs.RAST.CDS.2275 or ERR2230132.contigs.RAST.CDS.3800 or ERR2230132.contigs.RAST.CDS.160 or ERR2230132.contigs.RAST.CDS.2808 or ERR2230132.contigs.RAST.CDS.32 or ERR2230132.contigs.RAST.CDS.2806 or ERR2230132.contigs.RAST.CDS.1800 or ERR2230132.contigs.RAST.CDS.1760 or ERR2230132.contigs.RAST.CDS.2978 or ERR2230132.contigs.RAST.CDS.3799 or ERR2230132.contigs.RAST.CDS.2274 or ERR2230132.contigs.RAST.CDS.366 or ERR2230132.contigs.RAST.CDS.2979 or ERR2230132.contigs.RAST.CDS.161 or ERR2230132.contigs.RAST.CDS.3395 or ERR2230132.contigs.RAST.CDS.1761 or ERR2230132.contigs.RAST.CDS.1801 or ERR2230132.contigs.RAST.CDS.3763 or ERR2230132.contigs.RAST.CDS.3263 or ERR2230132.contigs.RAST.CDS.363 or ERR2230132.contigs.RAST.CDS.2981 or ERR2230132.contigs.RAST.CDS.687 or ERR2230132.contigs.RAST.CDS.1798 or ERR2230132.contigs.RAST.CDS.164 or ERR2230132.contigs.RAST.CDS.1749 or ERR2230132.contigs.RAST.CDS.2271 or ERR2230132.contigs.RAST.CDS.2804 or ERR2230132.contigs.RAST.CDS.1758.
- ATP [cytoplasm] + glycine betaine [extracellular] + H2O [cytoplasm] → ADP [cytoplasm] + glycine betaine [cytoplasm] + H+ [cytoplasm] + phosphate [cytoplasm]. Glycine betaine transport via ABC system, encoded by ERR2230132.contigs.RAST.CDS.3993 or ERR2230132.contigs.RAST.CDS.2345 or ERR2230132.contigs.RAST.CDS.2344.
- glycine betaine [extracellular] + H+ [extracellular] ⇌ glycine betaine [cytoplasm] + H+ [cytoplasm]. Glycine betaine transport via proton symport, reversible, encoded by ERR2230132.contigs.RAST.CDS.1598.
- ATP [cytoplasm] + Glycerol 3-phosphate [extracellular] + H2O [cytoplasm] → ADP [cytoplasm] + Glycerol 3-phosphate [cytoplasm] + H+ [cytoplasm] + phosphate [cytoplasm]. sn-Glycerol 3-phosphate transport via ABC system (EC 3.6.3.20), encoded by ERR2230132.contigs.RAST.CDS.2866 or ERR2230132.contigs.RAST.CDS.2101 or ERR2230132.contigs.RAST.CDS.2440 or ERR2230132.contigs.RAST.CDS.1789 or ERR2230132.contigs.RAST.CDS.2100 or ERR2230132.contigs.RAST.CDS.2099.
- ATP [cytoplasm] + Gly-Cys [extracellular] + H2O [cytoplasm] → ADP [cytoplasm] + Gly-Cys [cytoplasm] + H+ [cytoplasm] + phosphate [cytoplasm]. Gly-Cys ABC transporter, encoded by ERR2230132.contigs.RAST.CDS.160 or ERR2230132.contigs.RAST.CDS.3800 or ERR2230132.contigs.RAST.CDS.2275 or ERR2230132.contigs.RAST.CDS.1748 or ERR2230132.contigs.RAST.CDS.367 or ERR2230132.contigs.RAST.CDS.32 or ERR2230132.contigs.RAST.CDS.2808 or ERR2230132.contigs.RAST.CDS.2980 or ERR2230132.contigs.RAST.CDS.1802 or ERR2230132.contigs.RAST.CDS.3396 or ERR2230132.contigs.RAST.CDS.3752 or ERR2230132.contigs.RAST.CDS.1762 or ERR2230132.contigs.RAST.CDS.3764 or ERR2230132.contigs.RAST.CDS.1760 or ERR2230132.contigs.RAST.CDS.2978 or ERR2230132.contigs.RAST.CDS.1800 or ERR2230132.contigs.RAST.CDS.2806 or ERR2230132.contigs.RAST.CDS.2274 or ERR2230132.contigs.RAST.CDS.366 or ERR2230132.contigs.RAST.CDS.2979 or ERR2230132.contigs.RAST.CDS.3799 or ERR2230132.contigs.RAST.CDS.3763 or ERR2230132.contigs.RAST.CDS.161 or ERR2230132.contigs.RAST.CDS.3395 or ERR2230132.contigs.RAST.CDS.1761 or ERR2230132.contigs.RAST.CDS.1801 or ERR2230132.contigs.RAST.CDS.363 or ERR2230132.contigs.RAST.CDS.3263 or ERR2230132.contigs.RAST.CDS.2804 or ERR2230132.contigs.RAST.CDS.1758 or ERR2230132.contigs.RAST.CDS.2271 or ERR2230132.contigs.RAST.CDS.164 or ERR2230132.contigs.RAST.CDS.1749 or ERR2230132.contigs.RAST.CDS.687 or ERR2230132.contigs.RAST.CDS.1798 or ERR2230132.contigs.RAST.CDS.2981.
- Glycerol [cytoplasm] ⇌ Glycerol [extracellular]. Glycerol Transport via Channel, encoded by ERR2230132.contigs.RAST.CDS.181.
- ATP [cytoplasm] + Glycyl-L-glutamine [extracellular] + H2O [cytoplasm] → ADP [cytoplasm] + Glycyl-L-glutamine [cytoplasm] + H+ [cytoplasm] + phosphate [cytoplasm]. Glycyl-L-glutamine transport via ABC system, encoded by ERR2230132.contigs.RAST.CDS.3764 or ERR2230132.contigs.RAST.CDS.1802 or ERR2230132.contigs.RAST.CDS.3752 or ERR2230132.contigs.RAST.CDS.3396 or ERR2230132.contigs.RAST.CDS.1762 or ERR2230132.contigs.RAST.CDS.2980 or ERR2230132.contigs.RAST.CDS.2808 or ERR2230132.contigs.RAST.CDS.32 or ERR2230132.contigs.RAST.CDS.2275 or ERR2230132.contigs.RAST.CDS.1748 or ERR2230132.contigs.RAST.CDS.367 or ERR2230132.contigs.RAST.CDS.160 or ERR2230132.contigs.RAST.CDS.3800 or ERR2230132.contigs.RAST.CDS.1800 or ERR2230132.contigs.RAST.CDS.2806 or ERR2230132.contigs.RAST.CDS.2978 or ERR2230132.contigs.RAST.CDS.1760 or ERR2230132.contigs.RAST.CDS.3763 or ERR2230132.contigs.RAST.CDS.161 or ERR2230132.contigs.RAST.CDS.3395 or ERR2230132.contigs.RAST.CDS.1761 or ERR2230132.contigs.RAST.CDS.1801 or ERR2230132.contigs.RAST.CDS.2274 or ERR2230132.contigs.RAST.CDS.366 or ERR2230132.contigs.RAST.CDS.2979 or ERR2230132.contigs.RAST.CDS.3799 or ERR2230132.contigs.RAST.CDS.363 or ERR2230132.contigs.RAST.CDS.3263 or ERR2230132.contigs.RAST.CDS.2981 or ERR2230132.contigs.RAST.CDS.2271 or ERR2230132.contigs.RAST.CDS.2804 or ERR2230132.contigs.RAST.CDS.1758 or ERR2230132.contigs.RAST.CDS.687 or ERR2230132.contigs.RAST.CDS.1798 or ERR2230132.contigs.RAST.CDS.164 or ERR2230132.contigs.RAST.CDS.1749.
- ATP [cytoplasm] + Glycyl-L-glutamate [extracellular] + H2O [cytoplasm] → ADP [cytoplasm] + Glycyl-L-glutamate [cytoplasm] + H+ [cytoplasm] + phosphate [cytoplasm]. Glycyl-L-glutamate transport via ABC system, encoded by ERR2230132.contigs.RAST.CDS.160 or ERR2230132.contigs.RAST.CDS.3800 or ERR2230132.contigs.RAST.CDS.2275 or ERR2230132.contigs.RAST.CDS.1748 or ERR2230132.contigs.RAST.CDS.367 or ERR2230132.contigs.RAST.CDS.32 or ERR2230132.contigs.RAST.CDS.2808 or ERR2230132.contigs.RAST.CDS.2980 or ERR2230132.contigs.RAST.CDS.1802 or ERR2230132.contigs.RAST.CDS.3752 or ERR2230132.contigs.RAST.CDS.3396 or ERR2230132.contigs.RAST.CDS.1762 or ERR2230132.contigs.RAST.CDS.3764 or ERR2230132.contigs.RAST.CDS.2978 or ERR2230132.contigs.RAST.CDS.1760 or ERR2230132.contigs.RAST.CDS.1800 or ERR2230132.contigs.RAST.CDS.2806 or ERR2230132.contigs.RAST.CDS.3763 or ERR2230132.contigs.RAST.CDS.1801 or ERR2230132.contigs.RAST.CDS.161 or ERR2230132.contigs.RAST.CDS.3395 or ERR2230132.contigs.RAST.CDS.1761 or ERR2230132.contigs.RAST.CDS.2979 or ERR2230132.contigs.RAST.CDS.2274 or ERR2230132.contigs.RAST.CDS.366 or ERR2230132.contigs.RAST.CDS.3799 or ERR2230132.contigs.RAST.CDS.363 or ERR2230132.contigs.RAST.CDS.3263 or ERR2230132.contigs.RAST.CDS.1798 or ERR2230132.contigs.RAST.CDS.687 or ERR2230132.contigs.RAST.CDS.164 or ERR2230132.contigs.RAST.CDS.1749 or ERR2230132.contigs.RAST.CDS.2271 or ERR2230132.contigs.RAST.CDS.2804 or ERR2230132.contigs.RAST.CDS.1758 or ERR2230132.contigs.RAST.CDS.2981.
- Glycylleucine [extracellular] + H+ [extracellular] → Glycylleucine [cytoplasm] + H+ [cytoplasm]. Transport of Glycylleucine by the Apical Pept1 Amino Acid Transporters, encoded by ERR2230132.contigs.RAST.CDS.2808 or ERR2230132.contigs.RAST.CDS.32 or ERR2230132.contigs.RAST.CDS.2275 or ERR2230132.contigs.RAST.CDS.1748 or ERR2230132.contigs.RAST.CDS.367 or ERR2230132.contigs.RAST.CDS.160 or ERR2230132.contigs.RAST.CDS.3800 or ERR2230132.contigs.RAST.CDS.3764 or ERR2230132.contigs.RAST.CDS.1802 or ERR2230132.contigs.RAST.CDS.1762 or ERR2230132.contigs.RAST.CDS.3752 or ERR2230132.contigs.RAST.CDS.3396 or ERR2230132.contigs.RAST.CDS.2980 or ERR2230132.contigs.RAST.CDS.1760 or ERR2230132.contigs.RAST.CDS.2978 or ERR2230132.contigs.RAST.CDS.1800 or ERR2230132.contigs.RAST.CDS.2806 or ERR2230132.contigs.RAST.CDS.2979 or ERR2230132.contigs.RAST.CDS.2274 or ERR2230132.contigs.RAST.CDS.366 or ERR2230132.contigs.RAST.CDS.3799 or ERR2230132.contigs.RAST.CDS.3763 or ERR2230132.contigs.RAST.CDS.1801 or ERR2230132.contigs.RAST.CDS.161 or ERR2230132.contigs.RAST.CDS.3395 or ERR2230132.contigs.RAST.CDS.1761 or ERR2230132.contigs.RAST.CDS.363 or ERR2230132.contigs.RAST.CDS.3263 or ERR2230132.contigs.RAST.CDS.2271 or ERR2230132.contigs.RAST.CDS.1758 or ERR2230132.contigs.RAST.CDS.2804 or ERR2230132.contigs.RAST.CDS.1798 or ERR2230132.contigs.RAST.CDS.687 or ERR2230132.contigs.RAST.CDS.1749 or ERR2230132.contigs.RAST.CDS.164 or ERR2230132.contigs.RAST.CDS.2981.
- ATP [cytoplasm] + Glycyl-L-methionine [extracellular] + H2O [cytoplasm] → ADP [cytoplasm] + Glycyl-L-methionine [cytoplasm] + H+ [cytoplasm] + phosphate [cytoplasm]. Glycyl-L-methionine transport via ABC system, encoded by ERR2230132.contigs.RAST.CDS.2808 or ERR2230132.contigs.RAST.CDS.32 or ERR2230132.contigs.RAST.CDS.1748 or ERR2230132.contigs.RAST.CDS.367 or ERR2230132.contigs.RAST.CDS.2275 or ERR2230132.contigs.RAST.CDS.3800 or ERR2230132.contigs.RAST.CDS.160 or ERR2230132.contigs.RAST.CDS.3764 or ERR2230132.contigs.RAST.CDS.1762 or ERR2230132.contigs.RAST.CDS.3752 or ERR2230132.contigs.RAST.CDS.3396 or ERR2230132.contigs.RAST.CDS.1802 or ERR2230132.contigs.RAST.CDS.2980 or ERR2230132.contigs.RAST.CDS.2978 or ERR2230132.contigs.RAST.CDS.1760 or ERR2230132.contigs.RAST.CDS.2806 or ERR2230132.contigs.RAST.CDS.1800 or ERR2230132.contigs.RAST.CDS.1801 or ERR2230132.contigs.RAST.CDS.1761 or ERR2230132.contigs.RAST.CDS.161 or ERR2230132.contigs.RAST.CDS.3395 or ERR2230132.contigs.RAST.CDS.3763 or ERR2230132.contigs.RAST.CDS.3799 or ERR2230132.contigs.RAST.CDS.2979 or ERR2230132.contigs.RAST.CDS.366 or ERR2230132.contigs.RAST.CDS.2274 or ERR2230132.contigs.RAST.CDS.3263 or ERR2230132.contigs.RAST.CDS.363 or ERR2230132.contigs.RAST.CDS.1749 or ERR2230132.contigs.RAST.CDS.164 or ERR2230132.contigs.RAST.CDS.687 or ERR2230132.contigs.RAST.CDS.1798 or ERR2230132.contigs.RAST.CDS.1758 or ERR2230132.contigs.RAST.CDS.2804 or ERR2230132.contigs.RAST.CDS.2271 or ERR2230132.contigs.RAST.CDS.2981.

Subsystem: Transport, extracellular